Path2Models BMID000000140571: Selenocompound metabolism
Organism: Runella slithyformis (strain ATCC 29530 / DSM 19594 / LMG 11500 / NCIMB 11436 / LSU 4)
13 reactions and 19 genes.
The model assigns no subsystems; reactions are grouped by the KEGG pathway of their KEGG reaction, so a group may be only a fragment of its pathway. Arrows are two-way because the pipeline did not curate directions.

1. Hydrogen selenide:NADP+ oxidoreductase, EC 1.8.1.2, 1.8.1.9
   2 H(+) + 3 H2O + 3 NADP(+) + hydrogen selenide ⇌ 5 H(+) + selenous acid + 3 NADPH  (intracellular)
   Genes: Runsl_0199 or Runsl_1033 or Runsl_3438

2. R09367
   H(+) + selenous acid + 4 glutathione ⇌ glutathione disulfide(2-) + 3 H2O + selenodiglutathione(2-)  (intracellular)

3. ATP:selenide, water phosphotransferase, EC 2.7.9.3
   H2O + ATP + hydrogen selenide ⇌ H(+) + selenophosphate + AMP + phosphate  (intracellular)
   Genes: Runsl_5713 or MetaCyc_GHKZ_5763_MONOMER

4. selenophosphate:L-seryl-tRNASec selenium transferase, EC 2.9.1.1
   H(+) + phosphate + L-selenocysteinyl-tRNA(Sec) ⇌ selenophosphate + L-seryl-tRNA(Sec)  (intracellular)

5. L-selenocysteine selenide-lyase (L-alanine-forming), EC 4.4.1.16
   H(+) + L-alanine zwitterion + an oxidized electron acceptor + hydrogen selenide ⇌ AH2 + L-selenocysteine zwitterion  (intracellular)
   Genes: Runsl_5381 or MetaCyc_GHKZ_5430_MONOMER

6. O-phosphorylhomoserine:selenocysteine Se-(3-amino-3-carboxypropyl)transferase, EC 2.5.1.-, 2.5.1.48
   H(+) + O-phosphonato-L-homoserine(2-) + L-selenocysteine zwitterion ⇌ H(+) + L-selenocystathionine + phosphate  (intracellular)
   Genes: Runsl_4322

7. O4-succinyl-L-homoserine:L-selenocysteine Se-(3-amino-3-carboxypropyl)transferase, EC 2.5.1.48
   H(+) + L-selenocystathionine + succinate(2-) ⇌ L-selenocysteine zwitterion + O-succinyl-L-homoserinate(1-)  (intracellular)
   Genes: Runsl_4322

8. Selenocystathionine L-homocysteine-lyase (deaminating), EC 4.4.1.8
   2 H(+) + NH4(+) + pyruvate + selenohomocysteine ⇌ 2 H(+) + L-selenocystathionine + H2O  (intracellular)
   Genes: Runsl_4639 or MetaCyc_GHKZ_2462_MONOMER or MetaCyc_GHKZ_4680_MONOMER

9. ATP:selenate adenylyltransferase, EC 2.7.7.4
   2 H(+) + selenic acid + ATP ⇌ 2 H(+) + diphosphate(3-) + adenosine 5'-phosphoselenate  (intracellular)
   Genes: Runsl_2132 or Runsl_2133 or MetaCyc_GHKZ_2154_MONOMER or MetaCyc_GHKZ_2155_MONOMER

10. Selenomethionine:tRNAMet ligase (AMP-forming), EC 6.1.1.10
   diphosphate(3-) + AMP + Sem-tRNA(Met) ⇌ L-selenomethionine + ATP + tRNA(Met)  (intracellular)
   Genes: Runsl_0237

11. 5-methyltetrahydropteroyltri-L-glutamate:L-selenohomocysteine Se-methyltransferase, EC 2.1.1.13, 2.1.1.14
   5 H(+) + L-selenomethionine + tetrahydropteroyltri-L-glutamate(4-) ⇌ 5 H(+) + selenohomocysteine + 5-methyltetrahydropteroyltri-L-glutamate(4-)  (intracellular)
   Genes: Runsl_0507 or Runsl_4794 or Runsl_5296

12. Se-methyl-L-selenocysteine methaneselenol-lyase (deaminating; pyruvate-forming), EC 4.4.1.16
   H2O + Se-methyl-L-selenocysteine zwitterion ⇌ NH4(+) + pyruvate + methylselenol  (intracellular)
   Genes: Runsl_5381

13. methaneselenol:NADP+ oxidoreductase, EC 1.8.1.9
   2 H2O + 2 NADP(+) + methylselenol ⇌ 2 H(+) + Methylselenic acid + 2 NADPH  (intracellular)
   Genes: Runsl_0199 or Runsl_1033 or Runsl_3438

Genes: Runsl_0199, Runsl_1033, Runsl_3438, Runsl_5713, MetaCyc_GHKZ_5763_MONOMER, Runsl_0237, Runsl_4322, Runsl_5381, MetaCyc_GHKZ_5430_MONOMER, Runsl_2132, Runsl_2133, MetaCyc_GHKZ_2154_MONOMER, MetaCyc_GHKZ_2155_MONOMER, Runsl_4639, MetaCyc_GHKZ_2462_MONOMER, MetaCyc_GHKZ_4680_MONOMER, Runsl_0507, Runsl_4794, Runsl_5296